Inorganic Ion Transport and Metabolism in an organism or community that the file does not name
Subsystem of B_fragilis_HM_709 (behzadk/ParaGEM), a genome-scale metabolic model of an organism or community that the file does not name. It holds 25 reactions and 17 genes.
The model file names no subsystems; reactions are grouped by the subsystem or pathway that their identifiers have in BiGG, VMH, KEGG or MetaCyc, so a group may be only a fragment of its pathway.

1. Calcium / sodium antiporter (1:1) (CAt6pp)
   Calcium [cytosol] + Sodium [periplasm] <-> Sodium [cytosol] + Calcium [periplasm]
   Genes: EIK38109_1

2. Chloride transport out via proton antiport (2:1) (periplasm) (CLt3_2pp)
   H+ [cytosol] + 2 Chloride [periplasm] -> 2 Chloride [cytosol] + H+ [periplasm]
   Genes: EIK37278_1 or EIK39260_1

3. Cobalt (Co+2) transport out via proton antiport (periplasm) (COBALT2t3pp)
   Co2+ [cytosol] + H+ [periplasm] -> H+ [cytosol] + Co2+ [periplasm]
   Genes: EIK40418_1

4. Copper transport in via permease (no H+) (CU2tpp)
   Cu2+ [periplasm] -> Cu2+ [cytosol]

5. Iron (II) transport via ABC system (periplasm) (FE2abcpp)
   ATP [cytosol] + H2O [cytosol] + Fe2+ [periplasm] -> ADP [cytosol] + Fe2+ [cytosol] + H+ [cytosol] + Phosphate [cytosol]
   Genes: EIK36497_1

6. Fe-enterobactin transport via ABC system (periplasm) (FEENTERabcpp), EC 3.6.3.34
   ATP [cytosol] + H2O [cytosol] + Fe-enterobactin [periplasm] -> ADP [cytosol] + Fe-enterobactin [cytosol] + H+ [cytosol] + Phosphate [cytosol]

7. Fe-enterobactin reduction (Fe(III)-unloading) (FEENTERR3)
   2 Fe-enterobactin + Reduced riboflavin -> 2 Enterochelin + 2 Fe2+ + 2 H+ + Riboflavin  (cytosol)

8. Enterochelin transport (secretion periplasm) (FEENTERtex)
   Enterochelin [periplasm] + H+ [periplasm] -> H+ [cytosol] + Enterochelin [extracellular space]
   Genes: EIK39668_1

9. Magnesium (Mg+2) ABC transporter (ubtake, periplasm) (MG2uabcpp), EC 3.6.3.2
   ATP [cytosol] + H2O [cytosol] + Magnesium [periplasm] -> ADP [cytosol] + H+ [cytosol] + Magnesium [cytosol] + Phosphate [cytosol]
   Genes: EIK37436_1 or EIK39116_1

10. Manganese (Mn+2) transport out via proton antiport (periplasm) (MN2t3pp)
   Mn2+ [cytosol] + H+ [periplasm] -> H+ [cytosol] + Mn2+ [periplasm]
   Genes: EIK40418_1

11. Nitrious oxide transport (diffusion) (N2Otpp)
   Nitrous oxide [periplasm] <-> Nitrous oxide [cytosol]
   Genes: none (spontaneous)

12. Sodium transport out via proton antiport (cytoplasm to periplasm) (NAt3pp)
   Sodium [cytosol] + H+ [periplasm] -> H+ [cytosol] + Sodium [periplasm]
   Genes: EIK37009_1 or EIK38632_1 or EIK38913_1

13. Ammonia reversible transport (periplasm) (NH4tpp)
   Ammonium [periplasm] <-> Ammonium [cytosol]
   Genes: none (spontaneous)

14. Salmochelin S4 Fe III transport via ABC system periplasm (SALCHS4FEabcpp)
   ATP [cytosol] + H2O [cytosol] + Salmochelin-S4-Fe-III [periplasm] -> ADP [cytosol] + H+ [cytosol] + Phosphate [cytosol] + Salmochelin-S4-Fe-III [cytosol]

15. Salmochelin S4 Fe III reduction Fe III unloading (SALCHS4FER3)
   Reduced riboflavin + 2 Salmochelin-S4-Fe-III -> 2 Fe2+ + 2 H+ + Riboflavin + 2 Salmochelin-S4  (cytosol)

16. Salmochelin S4 transport secretion periplasm (SALCHS4tex)
   H+ [periplasm] + Salmochelin-S4 [periplasm] -> H+ [cytosol] + Salmochelin-S4 [extracellular space]

17. Sulfate transport in via proton symport (periplasm to cytoplasm) (SO4t2pp)
   H+ [periplasm] + Sulfate [periplasm] -> H+ [cytosol] + Sulfate [cytosol]

18. Zinc (Zn+2) ABC transporter, efflux (periplasm) (ZN2abcpp), EC 3.6.3.5
   ATP [cytosol] + H2O [cytosol] + Zinc [cytosol] -> ADP [cytosol] + H+ [cytosol] + Phosphate [cytosol] + Zinc [periplasm]
   Genes: EIK39412_1

19. Zinc (Zn+2) transport out via proton antiport (periplasm) (ZN2t3pp)
   Zinc [cytosol] + H+ [periplasm] -> H+ [cytosol] + Zinc [periplasm]
   Genes: EIK40418_1

20. Cadmium (Cd+2) transport out via proton antiport (periplasm) (CD2t3pp)
   Cadmium [cytosol] + H+ [periplasm] -> H+ [cytosol] + Cadmium [periplasm]
   Genes: EIK40418_1

21. Cadmium (+2) transport in via permease (no H+) (CD2tpp)
   Cadmium [periplasm] -> Cadmium [cytosol]

22. Potassium transport in via proton symport (periplasm) (Kt2pp)
   H+ [periplasm] + Potassium [periplasm] -> H+ [cytosol] + Potassium [cytosol]
   Genes: EIK37433_1 or EIK38511_1 or (EIK36746_1 and EIK38511_1)

23. Potassium transport out via proton antiport (periplasm) (Kt3pp)
   Potassium [cytosol] + H+ [periplasm] -> H+ [cytosol] + Potassium [periplasm]
   Genes: EIK37401_1 or EIK38632_1 or EIK39401_1

24. Nickle (Ni+2) transport out via proton antiport (periplasm) (NI2t3pp)
   Nickel [cytosol] + H+ [periplasm] -> H+ [cytosol] + Nickel [periplasm]
   Genes: EIK40418_1

25. Nickel transport via ABC system (uptake, periplasm) (NI2uabcpp), EC 3.6.3.24
   ATP [cytosol] + H2O [cytosol] + Nickel [periplasm] -> ADP [cytosol] + H+ [cytosol] + Nickel [cytosol] + Phosphate [cytosol]
   Genes: EIK39116_1